D-Glutamine and D-glutamate metabolism in Vibrio cholerae O395
Subsystem of Vibrio cholerae O395 (ModelSEED/ProjectNotebooks), a genome-scale metabolic model of Vibrio cholerae O395. It holds 3 reactions and 3 genes.
The model file names no subsystems; reactions are grouped by the subsystem or pathway that their identifiers have in BiGG, VMH, KEGG or MetaCyc, so a group may be only a fragment of its pathway.

1. L-Glutamate racemase (rxn00193), EC 5.1.1.3
   L-Glutamate <-> D-Glutamate  (cytosol)
   Genes: peg_2898

2. UDP-N-acetylmuramoyl-L-alanine:D-glutamate ligase(ADP-forming) (rxn02008), EC 6.3.2.9
   UDP-N-acetylmuramoyl-L-alanine + D-Glutamate + ATP -> H+ + UDP-N-acetylmuramoyl-L-alanyl-D-glutamate + ADP + Phosphate  (cytosol)
   Genes: peg_2585

3. UDP-N-acetylmuramate:L-alanine ligase (ADP-forming) (rxn02286), EC 6.3.2.8
   UDP-MurNAc + L-Alanine + ATP -> H+ + UDP-N-acetylmuramoyl-L-alanine + ADP + Phosphate  (cytosol)
   Genes: peg_2582

Genes: peg_2898, peg_2582, peg_2585